# Amino sugar and nucleotide sugar metabolism - Clostridium beijerinckii NCIMB 14988
KEGG pathway cbei00520
Organism: Clostridium beijerinckii NCIMB 14988 (Prokaryotes > Bacteria > Clostridia > Clostridium)
Projected from a reference pathway through KEGG orthologs, so not all of it need apply to this organism.
Class: Metabolism > Glycan biosynthesis and metabolism

UDP-MurNAc biosynthesis, Fru-6P => UDP-MurNAc (module M00995, complete in this genome)
Step 1: D-Fructose 6-phosphate => D-Glucosamine 6-phosphate. L-Glutamine + D-Fructose 6-phosphate <=> L-Glutamate + D-Glucosamine 6-phosphate (R00768, EC 2.6.1.16). Catalysed by glutamine---fructose-6-phosphate transaminase (isomerizing): LF65_00287.
Step 2: D-Glucosamine 6-phosphate <=> alpha-D-Glucosamine 1-phosphate. alpha-D-Glucosamine 1-phosphate <=> D-Glucosamine 6-phosphate (R02060, EC 5.4.2.10). Catalysed by phosphoglucosamine mutase: LF65_00248.
Step 3: alpha-D-Glucosamine 1-phosphate => N-Acetyl-alpha-D-glucosamine 1-phosphate. Acetyl-CoA + alpha-D-Glucosamine 1-phosphate <=> CoA + N-Acetyl-alpha-D-glucosamine 1-phosphate (R05332, EC 2.3.1.157). Catalysed by bifunctional UDP-N-acetylglucosamine pyrophosphorylase / glucosamine-1-phosphate N-acetyltransferase: glmU (LF65_00103).
Step 4: N-Acetyl-alpha-D-glucosamine 1-phosphate => UDP-N-acetyl-alpha-D-glucosamine. UTP + N-Acetyl-alpha-D-glucosamine 1-phosphate <=> Diphosphate + UDP-N-acetyl-alpha-D-glucosamine (R00416, EC 2.7.7.23). Catalysed by bifunctional UDP-N-acetylglucosamine pyrophosphorylase / glucosamine-1-phosphate N-acetyltransferase: glmU.
Step 5: UDP-N-acetyl-alpha-D-glucosamine => UDP-N-acetyl-3-(1-carboxyvinyl)-D-glucosamine. Phosphoenolpyruvate + UDP-N-acetyl-alpha-D-glucosamine <=> UDP-N-acetyl-3-(1-carboxyvinyl)-D-glucosamine + Orthophosphate (R00660, EC 2.5.1.7). Catalysed by UDP-N-acetylglucosamine 1-carboxyvinyltransferase: LF65_00480, LF65_05739.
Step 6: UDP-N-acetyl-3-(1-carboxyvinyl)-D-glucosamine => UDP-N-acetylmuramate. UDP-N-acetylmuramate + NAD+ <=> UDP-N-acetyl-3-(1-carboxyvinyl)-D-glucosamine + NADH + H+ (R03191, EC 1.3.1.98). Catalysed by UDP-N-acetylmuramate dehydrogenase: murB (LF65_05462). Alternatively: UDP-N-acetylmuramate + NADP+ <=> UDP-N-acetyl-3-(1-carboxyvinyl)-D-glucosamine + NADPH + H+ (R03192, EC 1.3.1.98). Catalysed by UDP-N-acetylmuramate dehydrogenase: murB.

UDP-Glc biosynthesis, Glc => UDP-Glc (module M00549, complete in this genome)
Step 1: alpha-D-Glucose => alpha-D-Glucose 6-phosphate. ATP + alpha-D-Glucose <=> ADP + alpha-D-Glucose 6-phosphate (R01786, EC 2.7.1.2). Catalysed by glucokinase: LF65_04294, LF65_05089, LF65_05502.
Step 2: alpha-D-Glucose 6-phosphate <=> D-Glucose 1-phosphate. D-Glucose 1-phosphate <=> alpha-D-Glucose 6-phosphate (R00959, EC 5.4.2.2). Catalysed by phosphoglucomutase: LF65_01035.
Step 3: D-Glucose 1-phosphate <=> UDP-glucose. UTP + D-Glucose 1-phosphate <=> Diphosphate + UDP-glucose (R00289, EC 2.7.7.9). Catalysed by UTP--glucose-1-phosphate uridylyltransferase: LF65_01159, LF65_01213, LF65_01867, LF65_05161.

UDP-Gal biosynthesis, Gal => UDP-Gal (module M00554, complete in this genome)
Step 1: alpha-D-Galactose => alpha-D-Galactose 1-phosphate. ATP + alpha-D-Galactose <=> ADP + alpha-D-Galactose 1-phosphate (R01092, EC 2.7.1.6). Catalysed by galactokinase: LF65_04955.
Step 2: alpha-D-Galactose 1-phosphate <=> UDP-alpha-D-galactose. UDP-glucose + alpha-D-Galactose 1-phosphate <=> D-Glucose 1-phosphate + UDP-alpha-D-galactose (R00955, EC 2.7.7.12). Catalysed by UDPglucose--hexose-1-phosphate uridylyltransferase: LF65_04957.

UDP-Xyl/L-Ara biosynthesis, UDP-Glc => UDP-Xyl => UDP-L-Ala (module M00997, partly present)
Step 1: UDP-glucose => UDP-glucuronate. UDP-glucose + H2O + 2 NAD+ <=> UDP-glucuronate + 2 NADH + 2 H+ (R00286, EC 1.1.1.22). Catalysed by UDPglucose 6-dehydrogenase: LF65_01144, LF65_05277.
Step 2: UDP-glucuronate => UDP-D-xylose. UDP-glucuronate <=> UDP-D-xylose + CO2 (R01384, EC 4.1.1.35). Catalysed by UDP-glucuronate decarboxylase: LF65_05250.
Step 3: UDP-D-xylose <=> UDP-L-arabinose. Reaction R01473. No gene is listed for this step.

GDP-Man biosynthesis, Fru-6P => GDP-Man (module M01000, partly present)
Step 1: D-Fructose 6-phosphate <=> D-Mannose 6-phosphate. D-Mannose 6-phosphate <=> D-Fructose 6-phosphate (R00772, EC 5.3.1.8). Catalysed by mannose-6-phosphate isomerase: LF65_01048.
Step 2: D-Mannose 6-phosphate <=> D-Mannose 1-phosphate. Reaction R01818. No gene is listed for this step.
Step 3: D-Mannose 1-phosphate <=> GDP-mannose. GTP + D-Mannose 1-phosphate <=> Diphosphate + GDP-mannose (R00885, EC 2.7.7.13). Catalysed by mannose-1-phosphate guanylyltransferase: LF65_00352.

Further reactions
  UDP-glucose <=> UDP-alpha-D-galactose (R00291, EC 5.1.3.2). Catalysed by UDP-glucose 4-epimerase: LF65_02936, LF65_04956.
  D-Glucosamine 6-phosphate => D-Fructose 6-phosphate. D-Glucosamine 6-phosphate + H2O <=> D-Fructose 6-phosphate + Ammonia (R00765, EC 3.5.99.6). Catalysed by glucosamine-6-phosphate deaminase: LF65_05084.
  UDP-N-acetyl-alpha-D-glucosamine <=> UDP-N-acetyl-D-mannosamine (R00420, EC 5.1.3.14). Catalysed by UDP-N-acetylglucosamine 2-epimerase (non-hydrolysing): LF65_00468, LF65_01173.
  Chitin => N-Acetyl-D-glucosamine. Chitin + H2O <=> N-Acetyl-D-glucosamine + Chitin (R01206, EC 3.2.1.14). Catalysed by chitinase: LF65_02646, LF65_02649, LF65_03838.
  N-Acetyl-D-glucosamine 6-phosphate => D-Glucosamine 6-phosphate. N-Acetyl-D-glucosamine 6-phosphate + H2O <=> D-Glucosamine 6-phosphate + Acetate (R02059, EC 3.5.1.25). Catalysed by N-acetylglucosamine-6-phosphate deacetylase: LF65_05086.
  N-Acetyl-D-glucosamine => N-Acetyl-D-glucosamine 6-phosphate. Protein N(pi)-phospho-L-histidine + N-Acetyl-D-glucosamine <=> Protein histidine + N-Acetyl-D-glucosamine 6-phosphate (R05199, EC 2.7.1.193). Catalysed by sugar PTS system EIIA component: LF65_05433, LF65_05635; N-acetylglucosamine PTS system EIICBA or EIICB component: LF65_05060.
  Chitosan => D-Glucosaminide. Chitosan + H2O <=> D-Glucosaminide + Chitosan (R02833, EC 3.2.1.132). Catalysed by chitosanase: LF65_01008.
  Chitin => Chitobiose. Chitin + H2O <=> Chitobiose + Chitin (R02334, EC 3.2.1.14). Catalysed by chitinase: LF65_02646, LF65_02649, LF65_03838.
  N-Acetylmuramic acid 6-phosphate <=> N-Acetyl-D-glucosamine 6-phosphate. (R)-Lactate + N-Acetyl-D-glucosamine 6-phosphate <=> N-Acetylmuramic acid 6-phosphate + H2O (R08555, EC 4.2.1.126). Catalysed by N-acetylmuramic acid 6-phosphate etherase: murQ (LF65_02081).
  N-Acetylmuramate => N-Acetylmuramic acid 6-phosphate. N-Acetylmuramate + Protein N(pi)-phospho-L-histidine <=> N-Acetylmuramic acid 6-phosphate + Protein histidine (R08559, EC 2.7.1.192). Catalysed by sugar PTS system EIIA component: LF65_05433, LF65_05635.
  alpha-D-Glucose 6-phosphate <=> beta-D-Fructose 6-phosphate (R02740, EC 5.3.1.9). Catalysed by glucose-6-phosphate isomerase: LF65_00376.
  alpha-D-Glucose 6-phosphate <=> D-Fructose 6-phosphate (R13199, EC 5.3.1.9). Catalysed by glucose-6-phosphate isomerase: LF65_00376.
  D-Glucose 1-phosphate <=> ADP-glucose. ATP + D-Glucose 1-phosphate <=> Diphosphate + ADP-glucose (R00948, EC 2.7.7.27). Catalysed by glucose-1-phosphate adenylyltransferase: LF65_07035, glgC (LF65_07040).
  D-Glucose 1-phosphate <=> CDP-glucose. CTP + D-Glucose 1-phosphate <=> Diphosphate + CDP-glucose (R00956, EC 2.7.7.33). Catalysed by glucose-1-phosphate cytidylyltransferase: LF65_02934.
  D-Glucose 1-phosphate => dTDP-glucose. dTTP + D-Glucose 1-phosphate <=> Diphosphate + dTDP-glucose (R02328, EC 2.7.7.24). Catalysed by glucose-1-phosphate thymidylyltransferase: LF65_01147, LF65_01186, LF65_02907.
  1,4-beta-D-Xylan => D-Xylose. D-Xylose + 1,4-beta-D-Xylan <=> 1,4-beta-D-Xylan + H2O (R01433, EC 3.2.1.37). Catalysed by xylan 1,4-beta-xylosidase: LF65_00943, LF65_01634, LF65_01672, LF65_05590.
  Arabinan => L-Arabinose. Arabinan + H2O <=> Arabinan + L-Arabinose (R01762, EC 3.2.1.55). Catalysed by alpha-L-arabinofuranosidase: LF65_00792, LF65_03174, LF65_03175.
  D-Mannose => D-Mannose 6-phosphate. Protein N(pi)-phospho-L-histidine + D-Mannose <=> Protein histidine + D-Mannose 6-phosphate (R02630, EC 2.7.1.191). Catalysed by mannose PTS system EIIA component: LF65_01015, LF65_02488, LF65_02550, LF65_03829, LF65_04363, LF65_05131, LF65_05539; mannose PTS system EIIAB component: LF65_00772, LF65_02000, LF65_04362, LF65_05538; mannose PTS system EIID component: LF65_00774.
  D-Fructose => D-Fructose 6-phosphate. ATP + D-Fructose <=> ADP + D-Fructose 6-phosphate (R00760, EC 2.7.1.4). Catalysed by fructokinase: LF65_04365, LF65_04374, LF65_05434, LF65_05627.
  D-Glucose => alpha-D-Glucose 6-phosphate. Protein N(pi)-phospho-L-histidine + D-Glucose <=> Protein histidine + alpha-D-Glucose 6-phosphate (R02738, EC 2.7.1.199). Catalysed by sugar PTS system EIIA component: LF65_05433, LF65_05635; maltose/glucose PTS system EIICB component: LF65_05637.
  N-Acetyl-D-galactosamine => N-Acetyl-D-galactosamine 6-phosphate. N-Acetyl-D-galactosamine + Protein N(pi)-phospho-L-histidine <=> N-Acetyl-D-galactosamine 6-phosphate + Protein histidine (R08366, EC 2.7.1.-). Catalysed by N-acetylgalactosamine PTS system EIIA component: LF65_02548.
  D-Galactosamine => D-Galactosamine 6-phosphate. D-Galactosamine + Protein N(pi)-phospho-L-histidine <=> D-Galactosamine 6-phosphate + Protein histidine (R08367, EC 2.7.1.-). Catalysed by N-acetylgalactosamine PTS system EIIA component: LF65_02548; galactosamine PTS system EIIB component: LF65_02545; galactosamine PTS system EIIC component: LF65_02546; galactosamine PTS system EIID component: LF65_02547.

Modules complete in this genome
  UDP-Glc biosynthesis, Glc => UDP-Glc (M00549)
  UDP-Gal biosynthesis, Gal => UDP-Gal (M00554)
  UDP-GlcNAc biosynthesis, prokaryotes, Fru-6P => UDP-GlcNAc (M00909)
  UDP-MurNAc biosynthesis, Fru-6P => UDP-MurNAc (M00995)
